Cardiolipin Biosynthesis CL(16:0/i-17:0/18:2(9Z,11Z)/23:0) (SMP0283085)

Organism: Mus musculus
Category: Metabolite Pathway / Metabolic

Summary
Cardiolipin (CL) is an important component of the inner mitochondrial membrane where it constitutes about 20% of the total lipid composition. It is essential for the optimal function of numerous enzymes that are involved in mitochondrial energy metabolism (Wikipedia). Cardiolipin biosynthesis occurs mainly in the mitochondria, but there also exists an alternative synthesis route for CDP-diacylglycerol that takes place in the endoplasmic reticulum. This second route may supplement this pathway. All membrane-localized enzymes are coloured dark green in the image. First, dihydroxyacetone phosphate (or glycerone phosphate) from glycolysis is used by the cytosolic enzyme glycerol-3-phosphate dehydrogenase [NAD(+)] to synthesize sn-glycerol 3-phosphate. Second, the mitochondrial outer membrane enzyme glycerol-3-phosphate acyltransferase esterifies an acyl-group to the sn-1 position of sn-glycerol 3-phosphate to form 1-acyl-sn-glycerol 3-phosphate (lysophosphatidic acid or LPA). Third, the enzyme 1-acyl-sn-glycerol-3-phosphate acyltransferase converts LPA into phosphatidic acid (PA or 1,2-diacyl-sn-glycerol 3-phosphate) by esterifying an acyl-group to the sn-2 position of the glycerol backbone. PA is then transferred to the inner mitochondrial membrane to continue cardiolipin synthesis. Fourth, magnesium-dependent phosphatidate cytidylyltransferase catalyzes the conversion of PA into CDP-diacylglycerol. Fifth, CDP-diacylglycerol--glycerol-3-phosphate 3-phosphatidyltransferase synthesizes phosphatidylglycerophosphate (PGP). Sixth, phosphatidylglycerophosphatase and protein-tyrosine phosphatase dephosphorylates PGP to form phosphatidylglycerol (PG). Last, cardiolipin synthase catalyzes the synthesis of cardiolipin by transferring a phosphatidyl group from a second CDP-diacylglycerol to PG. It requires a divalent metal cation cofactor.

References
PMID 3027100, PMID 3755721, PMID 3015943, PMID 1721057, PMID 16682971, PMID 16141072